SRR9222053.asm1 (Gibbons-Lab/2021_microbiome_course_data): Glyoxylate and dicarboxylate metabolism
Organism: an organism or community that the file does not name
3 reactions and 3 genes.
The model file names no subsystems; reactions are grouped by the subsystem or pathway that their identifiers have in BiGG, VMH, KEGG or MetaCyc, so a group may be only a fragment of its pathway.

- 4 Hydroxy 2 oxoglutarate <-> Glyoxylate + Pyruvate in the cytosol. 2-dehydro-3-deoxy-phosphogluconate aldolase (EC 4.1.3.16, 4.1.3.42), no gene assigned.
- Glyoxylate + H2O + NAD+ -> 2 H+ + NADH + Oxalate in the cytosol. Glyoxylate oxidase, encoded by k141_665_32.
- (R)-3-Hydroxybutyryl-CoA <-> Crotonoyl-CoA + H2O in the cytosol. (3R)-3-Hydroxybutanoyl-CoA hydro-lyase (EC 4.2.1.55), encoded by k141_395_1 or k141_395_2.